A KEGG organism pathway
Organism: Streptomyces tanashiensis (Prokaryotes > Bacteria > Actinomycetota > Streptomyces) (part 7 of 9)
Projected from a reference pathway through KEGG orthologs, so not all of it need apply to this organism.

Further reactions
- Guanosine 3',5'-bis(diphosphate) <=> GDP. Guanosine 3',5'-bis(diphosphate) + H2O <=> GDP + Diphosphate (R00336, EC 3.1.7.2). Catalysed by GTP diphosphokinase / guanosine-3',5'-bis(diphosphate) 3'-diphosphatase: LDH80_11330, LDH80_32005.
- GDP <=> GTP. GTP + Pyruvate <=> GDP + Phosphoenolpyruvate (R00430, EC 2.7.1.40). Catalysed by pyruvate kinase: pyk.
- GTP <=> 3',5'-Cyclic GMP. GTP <=> 3',5'-Cyclic GMP + Diphosphate (R00434, EC 4.6.1.1). Catalysed by adenylate cyclase: LDH80_15570.
- Guanine <=> GMP. GMP + Diphosphate <=> Guanine + 5-Phospho-alpha-D-ribose 1-diphosphate (R01229, EC 2.4.2.8). Catalysed by hypoxanthine phosphoribosyltransferase: hpt (LDH80_22265).
- Xanthine <=> Xanthosine 5'-phosphate. Xanthosine 5'-phosphate + Diphosphate <=> Xanthine + 5-Phospho-alpha-D-ribose 1-diphosphate (R02142, EC 2.4.2.8). Catalysed by hypoxanthine phosphoribosyltransferase: hpt.
- Xanthosine 5'-phosphate <=> Xanthosine. Xanthosine 5'-phosphate + H2O <=> Xanthosine + Orthophosphate (R02719, EC 3.1.3.5). Catalysed by 5'-nucleotidase: LDH80_18860; 5'-nucleotidase: LDH80_25260; 5'/3'-nucleotidase: LDH80_13715.
- Xanthosine <=> Xanthine. Xanthosine + Orthophosphate <=> Xanthine + alpha-D-Ribose 1-phosphate (R02297, EC 2.4.2.1). Catalysed by purine-nucleoside phosphorylase: LDH80_15635; purine/pyrimidine-nucleoside phosphorylase: LDH80_05520.
- dGTP <=> dGMP. dGTP + H2O <=> dGMP + Diphosphate (R01855, EC 3.6.1.-). Catalysed by XTP/dITP diphosphohydrolase: rdgB (LDH80_25050).
- dGTP <=> Deoxyguanosine. dGTP + H2O <=> Deoxyguanosine + Triphosphate (R01856, EC 3.1.5.1). Catalysed by dGTPase: LDH80_26920.
- Deoxyguanosine <=> dGMP. dGMP + H2O <=> Deoxyguanosine + Orthophosphate (R01968, EC 3.1.3.5). Catalysed by 5'-nucleotidase: LDH80_18860; 5'-nucleotidase: LDH80_25260; 5'/3'-nucleotidase: LDH80_13715.
- Deoxyguanosine <=> Guanine. Deoxyguanosine + Orthophosphate <=> Guanine + 2-Deoxy-D-ribose 1-phosphate (R01969, EC 2.4.2.1). Catalysed by purine-nucleoside phosphorylase: LDH80_15635.
- Dihydrofolate <=> Folate. Dihydrofolate + NAD+ <=> Folate + NADH + H+ (R02235, EC 1.5.1.3). Catalysed by dihydrofolate reductase: LDH80_04035.
- Folate <=> Tetrahydrofolate. Tetrahydrofolate + 2 NAD+ <=> Folate + 2 NADH + 2 H+ (R00937, EC 1.5.1.3). Catalysed by dihydrofolate reductase: LDH80_04035.
- Tetrahydrofolate <=> 10-Formyltetrahydrofolate. 10-Formyltetrahydrofolate + H2O <=> Formate + Tetrahydrofolate (R00944, EC 3.5.1.10). Catalysed by formyltetrahydrofolate deformylase: purU (LDH80_17475).
- Folinic acid <=> 5,10-Methenyltetrahydrofolate. ATP + Folinic acid + H+ <=> ADP + Orthophosphate + 5,10-Methenyltetrahydrofolate (R02301, EC 6.3.3.2). Catalysed by 5-formyltetrahydrofolate cyclo-ligase: LDH80_23395.
- Tetrahydrofolate <=> 10-Formyltetrahydrofolate. L-Methionyl-tRNA + 10-Formyltetrahydrofolate <=> Tetrahydrofolate + N-Formylmethionyl-tRNA (R03940, EC 2.1.2.9). Catalysed by methionyl-tRNA formyltransferase: fmt (LDH80_32205).
- Tetrahydrofolate <=> 5,10-Methenyltetrahydrofolate. 5'-Phosphoribosylglycinamide + 5,10-Methenyltetrahydrofolate + H2O <=> 5'-Phosphoribosyl-N-formylglycinamide + Tetrahydrofolate (R04326, EC 2.1.2.2). Catalysed by phosphoribosylglycinamide formyltransferase 1: purN.
- Folate <=> Tetrahydrofolate. Tetrahydrofolate + 2 NADP+ <=> Folate + 2 NADPH + 2 H+ (R00940, EC 1.5.1.3). Catalysed by dihydrofolate reductase: LDH80_04035.
- Dihydrofolate <=> Folate. Dihydrofolate + NADP+ <=> Folate + NADPH + H+ (R02236, EC 1.5.1.3). Catalysed by dihydrofolate reductase: LDH80_04035.
- Thiosulfate <=> Sulfite. Thiosulfate + Cyanide ion <=> Sulfite + Thiocyanate (R01931, EC 2.8.1.1). Catalysed by thiosulfate/3-mercaptopyruvate sulfurtransferase: LDH80_09260, LDH80_11040, LDH80_18805.
- Adenylyl sulfate <=> P1,P4-Bis(5'-adenosyl)tetraphosphate. Adenylyl sulfate + ATP <=> Sulfate + P1,P4-Bis(5'-adenosyl)tetraphosphate (R01618, EC 2.7.7.53). Catalysed by ATP adenylyltransferase: LDH80_31915.
- AMP <=> Adenosine. ATP + Adenosine <=> ADP + AMP (R00185, EC 2.7.1.20). Catalysed by adenosine kinase: LDH80_09635, LDH80_18185, LDH80_28460.
- Adenosine <=> Adenine. Adenosine + Orthophosphate <=> Adenine + alpha-D-Ribose 1-phosphate (R01561, EC 2.4.2.1). Catalysed by purine-nucleoside phosphorylase: LDH80_15635; purine-nucleoside/S-methyl-5'-thioadenosine phosphorylase / adenosine deaminase: pgeF; purine/pyrimidine-nucleoside phosphorylase: LDH80_05520.
- AMP <=> Adenine. AMP + Diphosphate <=> Adenine + 5-Phospho-alpha-D-ribose 1-diphosphate (R00190, EC 2.4.2.7). Catalysed by adenine phosphoribosyltransferase: LDH80_32000.
- P1,P4-Bis(5'-adenosyl)tetraphosphate <=> ADP. ADP + ATP <=> Orthophosphate + P1,P4-Bis(5'-adenosyl)tetraphosphate (R00126, EC 2.7.7.53). Catalysed by ATP adenylyltransferase: LDH80_31915.
- ATP <=> 3',5'-Cyclic AMP. ATP <=> 3',5'-Cyclic AMP + Diphosphate (R00089, EC 4.6.1.1). Catalysed by adenylate cyclase: LDH80_15570.
- 3',5'-Cyclic AMP <=> AMP. 3',5'-Cyclic AMP + H2O <=> AMP (R00191, EC 3.1.4.53). Catalysed by 3',5'-cyclic-AMP phosphodiesterase: LDH80_08605.
- dATP <=> dADP. dATP + Pyruvate <=> dADP + Phosphoenolpyruvate (R01138, EC 2.7.1.40). Catalysed by pyruvate kinase: pyk.
- dADP <=> dAMP. ATP + dAMP <=> ADP + dADP (R01547, EC 2.7.4.3). Catalysed by adenylate kinase: LDH80_16560.
- dAMP <=> Deoxyadenosine. dAMP + H2O <=> Deoxyadenosine + Orthophosphate (R02088, EC 3.1.3.5). Catalysed by 5'-nucleotidase: LDH80_18860; 5'-nucleotidase: LDH80_25260; 5'/3'-nucleotidase: LDH80_13715.
- Deoxyadenosine <=> Deoxyinosine. Deoxyadenosine + H2O <=> Deoxyinosine + Ammonia (R02556, EC 3.5.4.4). Catalysed by adenosine deaminase: LDH80_08410, LDH80_15725, LDH80_16885.
- Deoxyadenosine <=> Adenine. Deoxyadenosine + Orthophosphate <=> Adenine + 2-Deoxy-D-ribose 1-phosphate (R02557, EC 2.4.2.1). Catalysed by purine-nucleoside phosphorylase: LDH80_15635.
- Methanesulfonic acid <=> Sulfite. Methanesulfonic acid + Reduced FMN + Oxygen <=> FMN + Sulfite + H2O + Formaldehyde (R10206, EC 1.14.14.34, 1.14.14.5). Catalysed by FMN reductase: LDH80_02930, LDH80_20920, LDH80_36530; alkanesulfonate monooxygenase: LDH80_07990, LDH80_33545.
- L-Methionine <=> Methanethiol. L-Methionine + H2O <=> Methanethiol + Ammonia + 2-Oxobutanoate (R00654, EC 4.4.1.11). Catalysed by methionine-gamma-lyase: LDH80_18230, LDH80_20750, LDH80_33155.
- Cob(I)yrinate a,c diamide <=> Adenosyl cobyrinate a,c diamide. Cob(I)yrinate a,c diamide + ATP <=> Adenosyl cobyrinate a,c diamide + Triphosphate (R05220, EC 2.5.1.17). Catalysed by cob(I)alamin adenosyltransferase: LDH80_13360; cob(I)alamin adenosyltransferase: cobO.
- 1-(5'-Phosphoribosyl)-5-amino-4-imidazolecarboxamide <=> 5-Amino-4-imidazolecarboxyamide. 1-(5'-Phosphoribosyl)-5-amino-4-imidazolecarboxamide + Diphosphate <=> 5-Amino-4-imidazolecarboxyamide + 5-Phospho-alpha-D-ribose 1-diphosphate (R04378, EC 2.4.2.7). Catalysed by adenine phosphoribosyltransferase: LDH80_32000.
- Inosine <=> Hypoxanthine. Inosine + H2O <=> Hypoxanthine + D-Ribose (R01770, EC 3.2.2.2). Catalysed by inosine/uridine nucleosidase: LDH80_36210.
- Hypoxanthine <=> Adenine. Adenine + H2O <=> Hypoxanthine + Ammonia (R01244, EC 3.5.4.2). Catalysed by adenine deaminase: LDH80_26565.
- Hypoxanthine <=> Deoxyinosine. Deoxyinosine + Orthophosphate <=> Hypoxanthine + 2-Deoxy-D-ribose 1-phosphate (R02748, EC 2.4.2.1). Catalysed by purine-nucleoside phosphorylase: LDH80_15635.
- IMP <=> Hypoxanthine. IMP + Diphosphate <=> Hypoxanthine + 5-Phospho-alpha-D-ribose 1-diphosphate (R01132, EC 2.4.2.8). Catalysed by hypoxanthine phosphoribosyltransferase: hpt.
- IMP <=> GMP. IMP + Ammonia + NADP+ <=> GMP + NADPH + H+ (R01134, EC 1.7.1.7). Catalysed by GMP reductase: LDH80_32235.
- Dimethylallyl diphosphate <=> tRNA containing 6-isopentenyladenosine. Dimethylallyl diphosphate + tRNA adenine <=> Diphosphate + tRNA containing 6-isopentenyladenosine (R01122, EC 2.5.1.75). Catalysed by tRNA dimethylallyltransferase: miaA (LDH80_11345).
- 3-Methyl-2-oxobutanoic acid <=> L-Valine. L-Valine + Pyruvate <=> 3-Methyl-2-oxobutanoic acid + L-Alanine (R01215, EC 2.6.1.66). Catalysed by alanine-synthesizing transaminase: LDH80_15185, LDH80_29430.
- 3-Methyl-2-oxobutanoic acid <=> L-Valine. L-Valine + H2O + NAD+ <=> 3-Methyl-2-oxobutanoic acid + Ammonia + NADH + H+ (R01434, EC 1.4.1.23). Catalysed by valine dehydrogenase (NAD+): LDH80_19250.
- 3-Methyl-2-oxobutanoic acid <=> [Dihydrolipoyllysine-residue (2-methylpropanoyl)transferase] S-(2-methylpropanoyl)dihydrolipoyllysine. 3-Methyl-2-oxobutanoic acid + Enzyme N6-(lipoyl)lysine <=> [Dihydrolipoyllysine-residue (2-methylpropanoyl)transferase] S-(2-methylpropanoyl)dihydrolipoyllysine + CO2 (R01701, EC 1.2.4.4). Catalysed by 2-oxoisovalerate dehydrogenase E1 component subunit alpha: pdhA; 2-oxoisovalerate dehydrogenase E1 component subunit beta: LDH80_20615, LDH80_20700.
- 2-Oxobutanoate <=> Propanoyl-CoA. 2-Oxobutanoate + CoA <=> Propanoyl-CoA + Formate (R06987, EC 2.3.1.54). Catalysed by formate C-acetyltransferase: pflB.
- 2-Oxobutanoate <=> 2-(alpha-Hydroxypropyl)thiamine diphosphate. 2-Oxobutanoate + Thiamin diphosphate <=> 2-(alpha-Hydroxypropyl)thiamine diphosphate + CO2 (R10996, EC 1.2.4.4). Catalysed by 2-oxoisovalerate dehydrogenase E1 component subunit alpha: pdhA; 2-oxoisovalerate dehydrogenase E1 component subunit beta: LDH80_20615, LDH80_20700.
- 2-(alpha-Hydroxypropyl)thiamine diphosphate <=> Enzyme N6-(S-propyldihydrolipoyl)lysine. 2-(alpha-Hydroxypropyl)thiamine diphosphate + Enzyme N6-(lipoyl)lysine <=> Enzyme N6-(S-propyldihydrolipoyl)lysine + Thiamin diphosphate (R10997, EC 1.2.4.4). Catalysed by 2-oxoisovalerate dehydrogenase E1 component subunit alpha: pdhA; 2-oxoisovalerate dehydrogenase E1 component subunit beta: LDH80_20615, LDH80_20700.
- (S)-3-Methyl-2-oxopentanoic acid <=> [Dihydrolipoyllysine-residue (2-methylpropanoyl)transferase] S-(2-methylbutanoyl)dihydrolipoyllysine. (S)-3-Methyl-2-oxopentanoic acid + Enzyme N6-(lipoyl)lysine <=> [Dihydrolipoyllysine-residue (2-methylpropanoyl)transferase] S-(2-methylbutanoyl)dihydrolipoyllysine + CO2 (R04225, EC 1.2.4.4). Catalysed by 2-oxoisovalerate dehydrogenase E1 component subunit alpha: pdhA; 2-oxoisovalerate dehydrogenase E1 component subunit beta: LDH80_20615, LDH80_20700.
- (S)-2-Methylbutanoyl-CoA <=> [Dihydrolipoyllysine-residue (2-methylpropanoyl)transferase] S-(2-methylbutanoyl)dihydrolipoyllysine. (S)-2-Methylbutanoyl-CoA + Enzyme N6-(dihydrolipoyl)lysine <=> CoA + [Dihydrolipoyllysine-residue (2-methylpropanoyl)transferase] S-(2-methylbutanoyl)dihydrolipoyllysine (R03174, EC 2.3.1.168). Catalysed by 2-oxoisovalerate dehydrogenase E2 component (dihydrolipoyl transacylase): LDH80_20620, LDH80_20705.
- alpha-D-Glucose <=> D-Fructose (R00878, EC 5.3.1.5). Catalysed by xylose isomerase: xylA (LDH80_06710).
- D-Fructose <=> D-Fructose 6-phosphate. ATP + D-Fructose <=> ADP + D-Fructose 6-phosphate (R00760, EC 2.7.1.4). Catalysed by fructokinase: LDH80_05270.
- D-Fructose 1-phosphate <=> Glycerone phosphate. D-Fructose 1-phosphate <=> Glycerone phosphate + D-Glyceraldehyde (R02568, EC 4.1.2.13). Catalysed by fructose-bisphosphate aldolase, class II: LDH80_02260, fbaA.
- alpha-D-Glucose <=> beta-D-Glucose (R01602, EC 5.1.3.3). Catalysed by aldose 1-epimerase: LDH80_06045, LDH80_21370.
- beta-D-Glucose <=> beta-D-Glucose 6-phosphate. ATP + beta-D-Glucose <=> ADP + beta-D-Glucose 6-phosphate (R01600, EC 2.7.1.2). Catalysed by glucokinase: LDH80_08765, LDH80_18390, LDH80_28605, LDH80_33875, LDH80_36155.
- beta-D-Glucose <=> beta-D-Glucose 6-phosphate. Polyphosphate + beta-D-Glucose <=> Polyphosphate + beta-D-Glucose 6-phosphate (R02187, EC 2.7.1.63). Catalysed by polyphosphate glucokinase: LDH80_14890.
- alpha-D-Glucose 6-phosphate <=> alpha-D-Glucose. Protein N(pi)-phospho-L-histidine + D-Glucose <=> Protein histidine + alpha-D-Glucose 6-phosphate (R02738, EC 2.7.1.199). Catalysed by sugar PTS system EIIA component: LDH80_32675.
- CTP <=> CMP. CTP + H2O <=> CMP + Diphosphate (R00515, EC 3.6.1.-). Catalysed by nucleoside triphosphate pyrophosphatase: LDH80_15600.
- CMP <=> Cytidine. CMP + H2O <=> Cytidine + Orthophosphate (R00511, EC 3.1.3.5). Catalysed by 5'-nucleotidase: LDH80_18860; 5'-nucleotidase: LDH80_25260; 5'/3'-nucleotidase: LDH80_13715.
- Cytidine <=> Uridine. Cytidine + H2O <=> Uridine + Ammonia (R01878, EC 3.5.4.5). Catalysed by cytidine deaminase: LDH80_15775, LDH80_33300.
- Uridine <=> Uracil. Uridine + H2O <=> Uracil + D-Ribose (R01080, EC 3.2.2.3). Catalysed by inosine/uridine nucleosidase: LDH80_36210.
- Uracil <=> Cytosine. Cytosine + H2O <=> Uracil + Ammonia (R00974, EC 3.5.4.1). Catalysed by cytosine/creatinine deaminase: LDH80_16940; cytosine/creatinine deaminase: LDH80_22870.
- Uracil <=> Pseudouridine 5'-phosphate. Uracil + D-Ribose 5-phosphate <=> Pseudouridine 5'-phosphate + H2O (R01055, EC 4.2.1.70). Catalysed by pseudouridylate synthase: LDH80_29465.
- Cytidine <=> Cytosine. Cytidine + Orthophosphate <=> Cytosine + alpha-D-Ribose 1-phosphate (R02296, EC 2.4.2.2). Catalysed by purine/pyrimidine-nucleoside phosphorylase: LDH80_05520.
- CMP <=> Cytidine. ATP + Cytidine <=> ADP + CMP (R00513, EC 2.7.1.48). Catalysed by uridine kinase: LDH80_15685.
- CMP <=> Cytidine. UTP + Cytidine <=> UDP + CMP (R00516). Catalysed by uridine kinase: LDH80_15685.
- CMP <=> Cytidine. GTP + Cytidine <=> GDP + CMP (R00517, EC 2.7.1.48). Catalysed by uridine kinase: LDH80_15685.
- CMP <=> Cytidine. dATP + Cytidine <=> dADP + CMP (R01548). Catalysed by uridine kinase: LDH80_15685.
- CMP <=> Cytidine. dGTP + Cytidine <=> dGDP + CMP (R02091). Catalysed by uridine kinase: LDH80_15685.
- CMP <=> Cytidine. dCTP + Cytidine <=> dCDP + CMP (R02371). Catalysed by uridine kinase: LDH80_15685.
- CMP <=> Cytidine. dUTP + Cytidine <=> dUDP + CMP (R02372). Catalysed by uridine kinase: LDH80_15685.
- CDP <=> CMP. ATP + CMP <=> ADP + CDP (R00512, EC 2.7.4.25). Catalysed by CMP/dCMP kinase: cmk (LDH80_30555).
- dCTP <=> dUTP. dCTP + H2O <=> dUTP + Ammonia (R02325, EC 3.5.4.13). Catalysed by dCTP deaminase: dcd (LDH80_21250).
- dUDP <=> dUMP. ATP + dUMP <=> ADP + dUDP (R02098, EC 2.7.4.9). Catalysed by dTMP kinase: tmk.
- D-Proline <=> 1-Pyrroline-2-carboxylate. D-Proline + Oxygen <=> 1-Pyrroline-2-carboxylate + Hydrogen peroxide (R02894, EC 1.4.3.3). Catalysed by D-amino-acid oxidase: LDH80_07840.
- Cadaverine <=> 5-Aminopentanal. Cadaverine + H2O + Oxygen <=> 5-Aminopentanal + Ammonia + Hydrogen peroxide (R06740, EC 1.4.3.21). Catalysed by primary-amine oxidase: LDH80_09825.
- L-Serine <=> D-Serine (R00589, EC 5.1.1.10). Catalysed by amino-acid racemase: LDH80_25115.
- L-Serine <=> Dehydroalanine. L-Serine <=> Dehydroalanine + H2O (R00590, EC 4.3.1.17). Catalysed by L-serine dehydratase: LDH80_12935.
- L-Serine <=> L-Cysteine. L-Serine + Hydrogen sulfide <=> L-Cysteine + H2O (R00891, EC 4.2.1.22). Catalysed by cystathionine beta-synthase: LDH80_24135.
- L-Serine <=> 5,10-Methylenetetrahydromethanopterin. L-Serine + 5,6,7,8-Tetrahydromethanopterin <=> 5,10-Methylenetetrahydromethanopterin + Glycine + H2O (R09099, EC 2.1.2.1). Catalysed by glycine hydroxymethyltransferase: LDH80_12930, LDH80_13440, LDH80_16025.
- D-Glycerate <=> 2-Hydroxy-3-oxopropanoate. D-Glycerate + NAD+ <=> 2-Hydroxy-3-oxopropanoate + NADH + H+ (R01745, EC 1.1.1.60). Catalysed by 2-hydroxy-3-oxopropionate reductase: LDH80_09000.
- D-Glycerate <=> 2-Hydroxy-3-oxopropanoate. D-Glycerate + NADP+ <=> 2-Hydroxy-3-oxopropanoate + NADPH + H+ (R01747, EC 1.1.1.60). Catalysed by 2-hydroxy-3-oxopropionate reductase: LDH80_09000.
- Chitin <=> N-Acetyl-D-glucosamine. Chitin + H2O <=> N-Acetyl-D-glucosamine + Chitin (R01206, EC 3.2.1.14). Catalysed by chitinase: LDH80_13380, LDH80_14845, LDH80_25325, LDH80_32295, LDH80_39180.
- Chitin <=> Chitobiose. Chitin + H2O <=> Chitobiose + Chitin (R02334, EC 3.2.1.14). Catalysed by chitinase: LDH80_13380, LDH80_14845, LDH80_25325, LDH80_32295, LDH80_39180.
- Chitobiose <=> N-Acetyl-D-glucosamine. Chitobiose + H2O <=> 2 N-Acetyl-D-glucosamine (R00022, EC 3.2.1.52). Catalysed by beta-N-acetylhexosaminidase: LDH80_13955, LDH80_25595; hexosaminidase: LDH80_00810, LDH80_15875, LDH80_24765, LDH80_25465.
- Uroporphyrinogen I <=> Coproporphyrinogen I. Uroporphyrinogen I <=> Coproporphyrinogen I + 4 CO2 (R04972, EC 4.1.1.37). Catalysed by uroporphyrinogen decarboxylase: hemE.
- Protoporphyrin <=> Magnesium protoporphyrin. ATP + Protoporphyrin + Magnesium cation + H2O <=> ADP + Orthophosphate + Magnesium protoporphyrin + 2 H+ (R03877, EC 6.6.1.1). Catalysed by magnesium chelatase subunit D: LDH80_30025.
- Heme <=> Heme O. Heme + H2O + trans,trans-Farnesyl diphosphate <=> Heme O + Diphosphate (R07411, EC 2.5.1.141). Catalysed by heme o synthase: LDH80_29665.
- Heme O <=> Heme A. Heme O + H2O + 2 Acceptor <=> Heme A + 2 Reduced acceptor (R07412, EC 1.17.99.9). Catalysed by heme a synthase: LDH80_29680.
- Heme <=> Biliverdin. Heme + 6 Reduced ferredoxin + 3 Oxygen + 6 H+ <=> Biliverdin + Fe2+ + CO + 6 Oxidized ferredoxin + 3 H2O (R11579, EC 1.14.15.20). Catalysed by heme oxygenase (biliverdin-producing, ferredoxin): LDH80_27900.
- Hydroxyproline <=> L-1-Pyrroline-3-hydroxy-5-carboxylate. Hydroxyproline + NAD+ <=> L-1-Pyrroline-3-hydroxy-5-carboxylate + NADH + H+ (R03291, EC 1.5.1.2). Catalysed by pyrroline-5-carboxylate reductase: proC.
- Hydroxyproline <=> L-1-Pyrroline-3-hydroxy-5-carboxylate. Hydroxyproline + NADP+ <=> L-1-Pyrroline-3-hydroxy-5-carboxylate + NADPH + H+ (R03293, EC 1.5.1.2). Catalysed by pyrroline-5-carboxylate reductase: proC.
- L-Proline <=> D-Proline (R01255, EC 5.1.1.4). Catalysed by proline racemase: LDH80_04520, LDH80_10450.
- UMP <=> UTP. UTP + H2O <=> UMP + Diphosphate (R00662, EC 3.6.1.-). Catalysed by nucleoside triphosphate pyrophosphatase: LDH80_15600.
- UMP <=> Uridine. UMP + H2O <=> Uridine + Orthophosphate (R00963, EC 3.1.3.5). Catalysed by 5'-nucleotidase: LDH80_18860; 5'-nucleotidase: LDH80_25260; 5'/3'-nucleotidase: LDH80_13715.
- UMP <=> Uracil. UMP + Diphosphate <=> Uracil + 5-Phospho-alpha-D-ribose 1-diphosphate (R00966, EC 2.4.2.9). Catalysed by uracil phosphoribosyltransferase: upp (LDH80_19620); pyrimidine operon attenuation protein / uracil phosphoribosyltransferase: pyrR (LDH80_32130).
- UMP <=> Uridine. UTP + Uridine <=> UDP + UMP (R00967). Catalysed by uridine kinase: LDH80_15685.
- UMP <=> Uridine. GTP + Uridine <=> GDP + UMP (R00968, EC 2.7.1.48). Catalysed by uridine kinase: LDH80_15685.
- UMP <=> Uridine. ITP + Uridine <=> IDP + UMP (R00970). Catalysed by uridine kinase: LDH80_15685.
- UMP <=> Uridine. dGTP + Uridine <=> dGDP + UMP (R01880). Catalysed by uridine kinase: LDH80_15685.
- UMP <=> Uridine. dTTP + Uridine <=> dTDP + UMP (R02097). Catalysed by uridine kinase: LDH80_15685.
- UMP <=> Uridine. dCTP + Uridine <=> dCDP + UMP (R02327). Catalysed by uridine kinase: LDH80_15685.
- UMP <=> Uridine. dUTP + Uridine <=> dUDP + UMP (R02332). Catalysed by uridine kinase: LDH80_15685.
- Thiamin diphosphate <=> Thiamin monophosphate. Thiamin diphosphate + H2O <=> Thiamin monophosphate + Orthophosphate (R00615, EC 3.6.1.-). Catalysed by ribosome biogenesis GTPase / thiamine phosphate phosphatase: rsgA.
- Thiamin diphosphate <=> Thiamin triphosphate. Thiamin diphosphate + ADP <=> Thiamin triphosphate + AMP (R11319, EC 2.7.4.3). Catalysed by adenylate kinase: LDH80_16560.
- 1-Phosphatidyl-D-myo-inositol <=> Inositol 1-phosphate. 1-Phosphatidyl-D-myo-inositol + H2O <=> Inositol 1-phosphate + 1,2-Diacyl-sn-glycerol (R03332, EC 3.1.4.3, 4.6.1.13). Catalysed by phospholipase C: LDH80_02275, LDH80_12785, LDH80_26990; 1-phosphatidylinositol phosphodiesterase: LDH80_18855.
- Inositol 1-phosphate <=> myo-Inositol. Inositol 1-phosphate + H2O <=> myo-Inositol + Orthophosphate (R01185, EC 3.1.3.25). Catalysed by myo-inositol-1(or 4)-monophosphatase: LDH80_11010.
- myo-Inositol <=> 2,4,6/3,5-Pentahydroxycyclohexanone. myo-Inositol + NAD+ <=> 2,4,6/3,5-Pentahydroxycyclohexanone + NADH + H+ (R01183, EC 1.1.1.18). Catalysed by myo-inositol 2-dehydrogenase / D-chiro-inositol 1-dehydrogenase: LDH80_08790.
- 2,4,6/3,5-Pentahydroxycyclohexanone <=> 3D-3,5/4-Trihydroxycyclohexane-1,2-dione. 2,4,6/3,5-Pentahydroxycyclohexanone <=> 3D-3,5/4-Trihydroxycyclohexane-1,2-dione + H2O (R02782, EC 4.2.1.44). Catalysed by inosose dehydratase: LDH80_25690.
- 3D-3,5/4-Trihydroxycyclohexane-1,2-dione <=> 5-Deoxy-D-glucuronate. 3D-3,5/4-Trihydroxycyclohexane-1,2-dione + H2O <=> 5-Deoxy-D-glucuronate (R08603, EC 3.7.1.22). Catalysed by 3D-(3,5/4)-trihydroxycyclohexane-1,2-dione acylhydrolase (decyclizing): iolD (LDH80_25705).
- 5-Deoxy-D-glucuronate <=> 2-Deoxy-5-keto-D-gluconic acid (R08503, EC 5.3.1.30). Catalysed by 5-deoxy-glucuronate isomerase: iolB (LDH80_25700).
- 1-Phosphatidyl-D-myo-inositol <=> Phosphatidyl-myo-inositol monomannoside. GDP-D-mannose + 1-Phosphatidyl-D-myo-inositol <=> GDP + Phosphatidyl-myo-inositol monomannoside (R12038, EC 2.4.1.345). Catalysed by phosphatidyl-myo-inositol alpha-mannosyltransferase: LDH80_31940.
- Triacylated phosphatidyl-myo-inositol monomannoside <=> Triacylated phosphatidyl-myo-inositol dimannoside. GDP-D-mannose + Triacylated phosphatidyl-myo-inositol monomannoside <=> GDP + Triacylated phosphatidyl-myo-inositol dimannoside (R12041, EC 2.4.1.346). Catalysed by phosphatidyl-myo-inositol dimannoside synthase: LDH80_28575.
- Triacylated phosphatidyl-myo-inositol dimannoside <=> Triacylated phosphatidyl-myo-inositol trimannoside. GDP-D-mannose + Triacylated phosphatidyl-myo-inositol dimannoside <=> GDP + Triacylated phosphatidyl-myo-inositol trimannoside (R11994, EC 2.4.1.-). Catalysed by alpha-1,6-mannosyltransferase: LDH80_32530.
- Phosphatidyl-myo-inositol monomannoside <=> Phosphatidyl-myo-inositol dimannoside. GDP-D-mannose + Phosphatidyl-myo-inositol monomannoside <=> GDP + Phosphatidyl-myo-inositol dimannoside (R12040, EC 2.4.1.346). Catalysed by phosphatidyl-myo-inositol dimannoside synthase: LDH80_28575.
- Menaquinone <=> Menaquinol. Menaquinone + H+ + NADH <=> Menaquinol + NAD+ (R02964, EC 1.6.5.2). Catalysed by NAD(P)H dehydrogenase (quinone): LDH80_01620; NAD(P)H dehydrogenase (quinone): LDH80_12345, wrbA (LDH80_19575); NAD(P)H dehydrogenase (quinone): LDH80_17085, LDH80_22115.
- 4-Hydroxybenzoate <=> 3,4-Dihydroxybenzoate. 4-Hydroxybenzoate + Oxygen + NADPH + H+ <=> 3,4-Dihydroxybenzoate + NADP+ + H2O (R01298, EC 1.14.13.2). Catalysed by p-hydroxybenzoate 3-monooxygenase: LDH80_35510, LDH80_37555.
- 2-Polyprenyl-6-methoxy-1,4-benzoquinone <=> 2-Polyprenyl-3-methyl-6-methoxy-1,4-benzoquinone. 2-Polyprenyl-6-methoxy-1,4-benzoquinone + S-Adenosyl-L-methionine <=> 2-Polyprenyl-3-methyl-6-methoxy-1,4-benzoquinone + S-Adenosyl-L-homocysteine (R08774). Catalysed by demethylmenaquinone methyltransferase / 2-methoxy-6-polyprenyl-1,4-benzoquinol methylase: LDH80_17255.
- Links Ubiquinol and Ubiquinone. 2 Ubiquinol + Oxygen + 4 H+ <=> 2 Ubiquinone + 2 H2O + 4 H+ (R11325, EC 7.1.1.7). Catalysed by cytochrome bd ubiquinol oxidase subunit I: LDH80_11585, LDH80_20075, LDH80_37005; cytochrome bd ubiquinol oxidase subunit II: LDH80_11590, cydB (LDH80_20070), LDH80_37000.
- L-Homocysteine <=> L-Methionine. S-Methyl-L-methionine + L-Homocysteine <=> 2 L-Methionine (R11063, EC 2.1.1.10). Catalysed by homocysteine S-methyltransferase: mmuM (LDH80_10355).
- meso-2,6-Diaminoheptanedioate <=> UDP-N-acetylmuramoyl-L-alanyl-gamma-D-glutamyl-meso-2,6-diaminopimelate. ATP + UDP-N-acetylmuramoyl-L-alanyl-D-glutamate + meso-2,6-Diaminoheptanedioate <=> ADP + Orthophosphate + UDP-N-acetylmuramoyl-L-alanyl-gamma-D-glutamyl-meso-2,6-diaminopimelate (R02788, EC 6.3.2.13). Catalysed by UDP-N-acetylmuramoyl-L-alanyl-D-glutamate--2,6-diaminopimelate ligase: LDH80_28810.
- UDP-N-acetylmuramoyl-L-alanyl-gamma-D-glutamyl-meso-2,6-diaminopimelate <=> UDP-N-acetylmuramoyl-L-alanyl-D-glutamyl-6-carboxy-L-lysyl-D-alanyl-D-alanine. ATP + UDP-N-acetylmuramoyl-L-alanyl-gamma-D-glutamyl-meso-2,6-diaminopimelate + D-Alanyl-D-alanine <=> ADP + Orthophosphate + UDP-N-acetylmuramoyl-L-alanyl-D-glutamyl-6-carboxy-L-lysyl-D-alanyl-D-alanine (R04617, EC 6.3.2.10). Catalysed by UDP-N-acetylmuramoyl-tripeptide--D-alanyl-D-alanine ligase: murF (LDH80_28815).
- UDP-N-acetylmuramoyl-L-alanyl-D-glutamyl-6-carboxy-L-lysyl-D-alanyl-D-alanine <=> Undecaprenyl-diphospho-N-acetylmuramoyl-L-alanyl-D-glutamyl-meso-2,6-diaminopimeloyl-D-alanyl-D-alanine. UDP-N-acetylmuramoyl-L-alanyl-D-glutamyl-6-carboxy-L-lysyl-D-alanyl-D-alanine + di-trans,poly-cis-Undecaprenyl phosphate <=> UMP + Undecaprenyl-diphospho-N-acetylmuramoyl-L-alanyl-D-glutamyl-meso-2,6-diaminopimeloyl-D-alanyl-D-alanine (R05630, EC 2.7.8.13). Catalysed by phospho-N-acetylmuramoyl-pentapeptide-transferase: mraY (LDH80_28820).
- Undecaprenyl-diphospho-N-acetylmuramoyl-L-alanyl-D-glutamyl-meso-2,6-diaminopimeloyl-D-alanyl-D-alanine <=> Undecaprenyl-diphospho-N-acetylmuramoyl-(N-acetylglucosamine)-L-alanyl-D-glutamyl-meso-2,6-diaminopimeloyl-D-alanyl-D-alanine. Undecaprenyl-diphospho-N-acetylmuramoyl-L-alanyl-D-glutamyl-meso-2,6-diaminopimeloyl-D-alanyl-D-alanine + UDP-N-acetyl-alpha-D-glucosamine <=> Undecaprenyl-diphospho-N-acetylmuramoyl-(N-acetylglucosamine)-L-alanyl-D-glutamyl-meso-2,6-diaminopimeloyl-D-alanyl-D-alanine + UDP (R05032, EC 2.4.1.227). Catalysed by UDP-N-acetylglucosamine--N-acetylmuramyl-(pentapeptide) pyrophosphoryl-undecaprenol N-acetylglucosamine transferase: murG (LDH80_28835).
- Sucrose <=> D-Glucose + D-Fructose. Sucrose + H2O <=> D-Fructose + D-Glucose (R00801, EC 3.2.1.20). Catalysed by alpha-glucosidase: LDH80_28110, LDH80_32635.
- UDP-glucose <=> alpha,alpha'-Trehalose 6-phosphate. UDP-glucose + alpha-D-Glucose 6-phosphate <=> UDP + alpha,alpha'-Trehalose 6-phosphate (R02737, EC 2.4.1.15). Catalysed by trehalose 6-phosphate synthase: LDH80_18360.
- alpha,alpha'-Trehalose 6-phosphate <=> alpha,alpha-Trehalose. alpha,alpha'-Trehalose 6-phosphate + H2O <=> alpha,alpha-Trehalose + Orthophosphate (R02778, EC 3.1.3.12). Catalysed by trehalose 6-phosphate phosphatase: otsB (LDH80_18375).
- Cellulose <=> Cellobiose. Cellulose + H2O <=> Cellulose + Cellobiose (R02886, EC 3.2.1.91). Catalysed by cellulose 1,4-beta-cellobiosidase: LDH80_06780.
- Cellobiose <=> D-Glucose. Cellobiose + H2O <=> 2 D-Glucose (R00306, EC 3.2.1.21). Catalysed by beta-glucosidase: LDH80_13710, LDH80_27145; beta-glucosidase: LDH80_06805, LDH80_06980, LDH80_35575, LDH80_38285, LDH80_38315.
- Cellulose <=> Cellodextrin. Cellulose + H2O <=> Cellulose + Cellodextrin (R11307, EC 3.2.1.4). Catalysed by endoglucanase: LDH80_03485, LDH80_06080, LDH80_06085, LDH80_06775, LDH80_36240.
- Cellodextrin <=> Cellobiose. Cellodextrin + (n-2) H2O <=> (n-2) D-Glucose + Cellobiose (R02887, EC 3.2.1.21). Catalysed by beta-glucosidase: LDH80_13710, LDH80_27145; beta-glucosidase: LDH80_06805, LDH80_06980, LDH80_35575, LDH80_38285, LDH80_38315.
- Cellodextrin <=> Cellobiose (R11308, EC 3.2.1.4, 3.2.1.91). Catalysed by endoglucanase: LDH80_03485, LDH80_06080, LDH80_06085, LDH80_06775, LDH80_36240; cellulose 1,4-beta-cellobiosidase: LDH80_06780.
- beta-D-Glucoside <=> D-Glucose. beta-D-Glucoside + H2O <=> D-Glucose + ROH (R03527, EC 3.2.1.21). Catalysed by beta-glucosidase: LDH80_13710, LDH80_27145; beta-glucosidase: LDH80_06805, LDH80_06980, LDH80_35575, LDH80_38285, LDH80_38315.
- D-Glucuronolactone <=> D-Glucarate. D-Glucuronolactone + NAD+ + 2 H2O <=> D-Glucarate + NADH + H+ (R02957, EC 1.2.1.3). Catalysed by aldehyde dehydrogenase (NAD+): LDH80_15665, LDH80_22190, LDH80_27555, LDH80_30865.
- D-Glucarate <=> 5-Dehydro-4-deoxy-D-glucarate. D-Glucarate <=> 5-Dehydro-4-deoxy-D-glucarate + H2O (R02752, EC 4.2.1.40). Catalysed by glucarate dehydratase: LDH80_31025.
- 2,5-Dioxopentanoate <=> 2-Oxoglutarate. 2,5-Dioxopentanoate + NAD+ + H2O <=> 2-Oxoglutarate + NADH + H+ (R11768, EC 1.2.1.-). Catalysed by alpha-ketoglutaric semialdehyde dehydrogenase: LDH80_04460.
- D-Glucarate <=> 2-Dehydro-3-deoxy-D-glucarate. D-Glucarate <=> 2-Dehydro-3-deoxy-D-glucarate + H2O (R08056, EC 4.2.1.40). Catalysed by glucarate dehydratase: LDH80_31025.
- L-Arabinose <=> L-Ribulose (R01761, EC 5.3.1.4). Catalysed by L-arabinose isomerase: araA (LDH80_06015).
- O-Succinyl-L-homoserine <=> 2-Oxobutanoate. O-Succinyl-L-homoserine + H2O <=> 2-Oxobutanoate + Succinate + Ammonia (R00999, EC 2.5.1.48). Catalysed by cystathionine gamma-synthase: LDH80_15495.
- O-Succinyl-L-homoserine <=> L-Homocysteine. O-Succinyl-L-homoserine + Hydrogen sulfide <=> L-Homocysteine + Succinate (R01288, EC 2.5.1.48). Catalysed by cystathionine gamma-synthase: LDH80_15495.
- Indole-3-acetaldehyde <=> Indole-3-acetate. Indole-3-acetaldehyde + NAD+ + H2O <=> Indole-3-acetate + NADH + H+ (R02678, EC 1.2.1.3). Catalysed by aldehyde dehydrogenase (NAD+): LDH80_15665, LDH80_22190, LDH80_27555, LDH80_30865.
- (Indol-3-yl)acetamide <=> Indole-3-acetate. (Indol-3-yl)acetamide + H2O <=> Indole-3-acetate + Ammonia (R03096, EC 3.5.1.4). Catalysed by amidase: LDH80_10825, LDH80_34220, LDH80_37165, LDH80_37520.
- 3-Indoleacetonitrile <=> Indole-3-acetate. 3-Indoleacetonitrile + 2 H2O <=> Indole-3-acetate + Ammonia (R03093, EC 3.5.5.1). Catalysed by nitrilase: LDH80_04045.
- L-Formylkynurenine <=> Formylanthranilate. L-Formylkynurenine + H2O <=> Formylanthranilate + L-Alanine (R03936, EC 3.7.1.3). Catalysed by kynureninase: kynU.
- Anthranilate <=> L-Kynurenine. L-Kynurenine + H2O <=> Anthranilate + L-Alanine (R00987, EC 3.7.1.3). Catalysed by kynureninase: kynU.
- 3-Hydroxyanthranilate <=> Cinnavalininate. 2 3-Hydroxyanthranilate + 4 Oxygen <=> Cinnavalininate + 2 Superoxide + 2 Hydrogen peroxide + 2 H+ (R02670, EC 1.11.1.21, 1.11.1.6). Catalysed by catalase: LDH80_01275, LDH80_09005, LDH80_14175; catalase-peroxidase: katG.
- Nicotinate D-ribonucleotide <=> Nicotinate. Nicotinate D-ribonucleotide + Diphosphate + ADP + Orthophosphate <=> Nicotinate + 5-Phospho-alpha-D-ribose 1-diphosphate + ATP + H2O + H+ (R01724, EC 6.3.4.21). Catalysed by nicotinate phosphoribosyltransferase: LDH80_03285, LDH80_24965.
- Nicotinate <=> Nicotinamide. Nicotinamide + H2O <=> Nicotinate + Ammonia (R01268, EC 3.5.1.19). Catalysed by nicotinamidase/pyrazinamidase: LDH80_24960.
- Nicotinate D-ribonucleotide <=> Deamino-NAD+. Deamino-NAD+ + H2O <=> AMP + Nicotinate D-ribonucleotide (R03004, EC 3.6.1.22). Catalysed by NAD+ diphosphatase: nudC (LDH80_14310).
- Nicotinate D-ribonucleotide <=> Nicotinate D-ribonucleoside. Nicotinate D-ribonucleotide + H2O <=> Nicotinate D-ribonucleoside + Orthophosphate (R03346, EC 3.1.3.5). Catalysed by 5'-nucleotidase: LDH80_18860; 5'-nucleotidase: LDH80_25260; 5'/3'-nucleotidase: LDH80_13715.
- Nicotinate D-ribonucleoside <=> Nicotinate. Nicotinate D-ribonucleoside + Orthophosphate <=> Nicotinate + alpha-D-Ribose 1-phosphate + H+ (R02295, EC 2.4.2.1). Catalysed by purine-nucleoside phosphorylase: LDH80_15635.

The pathway described above: Metabolic pathways - Streptomyces tanashiensis
KEGG pathway staa01100
